Organism: Stenotrophomonas maltophilia K279a
Category: Metabolite Pathway / Metabolic
Propagated by homology from SMP0001902

## Description
GTP, produced in the nucleotide de novo biosyntheis pathway, interacts with a water molecule through a GTP cyclohydrolase resulting in a formate, hydrogen ion and a 7,8-dihydroneopterin 3'-triphosphate. The latter compound interacts with a water molecule through a dihydroneopterin triphosphate pyrophosphohydrolase resulting in the release of a pyrophosphate, a hydrogen ion and a 7,8-dihydroneopterin 3'-phosphate. The latter compound interacts with water spontaneously resulting in the release of a phosphate and a 7,8 dihydroneopterin. The latter compound interacts with a dihydroneopterin aldolase resulting in the release of a glycolaldehyde and a 6-hydroxymethyl-7,8-dihydropterin. This compound then is then diphosphorylated by reacting with a ATP driven 6-hydroxymethyl-7,8-dihydropterin pyrophosphokinase resulting in the release of a hydrogen ion, an AMP and 6-hydroxymethyl-7,8-dihydropterin diphosphate. GTP interacts with a cyclic pyranopterin monophosphate synthase resulting in the release of a diphosphate and a cyclic pyranopterin phosphate. The latter compound interacts with a thiocarboxylated small subunit of molybdopterin synthase (a protein) and a water molecule through a molybdopterin synthase resulting in the release of 4 hydrogen ions, 2 small subunits of molybdopterin synthase and a molybdopterin. The molybdopterin interacts with an ATP and a hydrogen ion through a molybdopterin adenylyltransferase resulting in the release of a diphosphate and a molybdopterin adenine dinucleotide. The latter compound is then metabolized by a hydrogen ion and a molybdate through a molybdopterin molybdenumtransferase resulting in the release of an AMP, a water molecule and a molybdopterin cofactor. The molybdopterin cofactor can procede to the guanylyl molybdenum cofactor biosynthesis pathway or it can be metabolized into a cytidylyl molybdenum cofactor by interacting with a CTP and a hydrogen ion through a molybdenym cofactor cytidylyltransferase resulting in the release of a pyrophosphate and a cytidyllyl molybdenum cofactor

Pathway: GTP Degradation and Molybdenum Cofactor Biosynthesis (SMP0454289)